MetaCyc:L-histidine biosynthesis in an organism or community that the file does not name
Subsystem of Model Exported from COBRA Toolbox (emilpaulitz/PCM), a genome-scale metabolic model of an organism or community that the file does not name. It holds 15 reactions and 7 genes.

reaction | equation | compartment | EC | gene rule | PMID
1-(5-phospho-D-ribosyl)-ATP:diphosphate phospho-alpha-D-ribosyl-transferase | Diphosphate, Pyrophosphate + 1-(5-Phospho-D-ribosyl)-ATP + 3.83395 prot_G00005 => Adenosine 5-triphosphate + 6 H+, proton + 5-Phosphoribosyl 1-pyrophosphate | chloroplast | 2.4.2.17 | ATTanz_1_1G18620 | -
1-(5-phospho-D-ribosyl)-ATP:diphosphate phospho-alpha-D-ribosyl-transferase (reversible) | Adenosine 5-triphosphate + 6 H+, proton + 5-Phosphoribosyl 1-pyrophosphate + 3.83395 prot_G00005 => Diphosphate, Pyrophosphate + 1-(5-Phospho-D-ribosyl)-ATP | chloroplast | 2.4.2.17 | ATTanz_1_1G18620 | -
Phosphoribosyl-ATP pyrophosphohydrolase | H2O, water + 1-(5-Phospho-D-ribosyl)-ATP + 0.447034 prot_standard => Diphosphate, Pyrophosphate + 3 H+, proton + Phosphoribosyl-AMP | chloroplast | 3.6.1.31 | - | -
5-Amino-2-oxopentanoate:2-oxoglutarate aminotransferase | alpha-Ketoglutarate, 2-Oxoglutarate + H+, proton + L-Histidinol phosphate + 0.0255086 prot_G00133 => Glutamate + 3-(Imidazol-4-yl)-2-oxopropyl phosphate | chloroplast | 2.6.1.9 | ATTanz_1_1G63860 | -
5-Amino-2-oxopentanoate:2-oxoglutarate aminotransferase (reversible) | Glutamate + 3-(Imidazol-4-yl)-2-oxopropyl phosphate + 0.00350538 prot_G00133 => alpha-Ketoglutarate, 2-Oxoglutarate + H+, proton + L-Histidinol phosphate | chloroplast | 2.6.1.9 | ATTanz_1_1G63860 | -
5-Amino-2-oxopentanoate:2-oxoglutarate aminotransferase | alpha-Ketoglutarate, 2-Oxoglutarate + H+, proton + L-Histidinol phosphate + 0.0254903 prot_G01021 => Glutamate + 3-(Imidazol-4-yl)-2-oxopropyl phosphate | chloroplast | 2.6.1.9 | ATTanz_1_4G27800 | -
5-Amino-2-oxopentanoate:2-oxoglutarate aminotransferase (reversible) | Glutamate + 3-(Imidazol-4-yl)-2-oxopropyl phosphate + 0.00350287 prot_G01021 => alpha-Ketoglutarate, 2-Oxoglutarate + H+, proton + L-Histidinol phosphate | chloroplast | 2.6.1.9 | ATTanz_1_4G27800 | -
5-Amino-2-oxopentanoate:2-oxoglutarate aminotransferase | alpha-Ketoglutarate, 2-Oxoglutarate + H+, proton + L-Histidinol phosphate + 0.0254812 prot_G01502 => Glutamate + 3-(Imidazol-4-yl)-2-oxopropyl phosphate | chloroplast | 2.6.1.9 | ATTanz_1_5G18530 | -
5-Amino-2-oxopentanoate:2-oxoglutarate aminotransferase (reversible) | Glutamate + 3-(Imidazol-4-yl)-2-oxopropyl phosphate + 0.00350161 prot_G01502 => alpha-Ketoglutarate, 2-Oxoglutarate + H+, proton + L-Histidinol phosphate | chloroplast | 2.6.1.9 | ATTanz_1_5G18530 | -
L-histidinol-phosphate phosphohydrolase | H2O, water + L-Histidinol phosphate + 0.447034 prot_standard => Orthophosphate + 2 H+, proton + L-histidinol | chloroplast | 3.1.3.15 | - | -
1-(5-phospho-D-ribosyl)-AMP 1,6-hydrolase | H2O, water + Phosphoribosyl-AMP + 0.447034 prot_standard => 5-(5-Phospho-D-ribosylaminoformimino)-1-(5-phosphoribosyl)-imidazole-4-carboxamide | chloroplast | 3.5.4.19 | - | -
N-(5'-phospho-D-ribosylformimino)-5-amino-1- (5''-phospho-D-ribosyl)-4-imidazolecarboxamide ketol-isomerase; | 5-(5-Phospho-D-ribosylaminoformimino)-1-(5-phosphoribosyl)-imidazole-4-carboxamide + 0.447034 prot_standard => N-(5'-Phospho-D-1'-ribulosylformimino)-5-amino-1-(5''-phospho-D-ribosyl)-4-imidazolecarboxamide | chloroplast | 5.3.1.16 | - | -
5-[(5-phospho-1-deoxy-D-ribulos-1-ylamino)methylideneamino]-1-(5-phospho-beta-D-ribosyl)imidazole-4-carboxamide D-erythro-1-(imidazol-4-yl)glycerol 3-phosphate-lyase (L-glutamine-hydrolysing; 5-amino-1-(5-phospho-beta-D-ribosyl)imidazole-4-carboxamide-forming) | Glutamine + N-(5'-Phospho-D-1'-ribulosylformimino)-5-amino-1-(5''-phospho-D-ribosyl)-4-imidazolecarboxamide + 1.79969 prot_G01049 => Glutamate + 3 H+, proton + D-erythro-1-(Imidazol-4-yl)glycerol 3-phosphate + 5-amino-1-(5-phospho-D-ribosyl)imidazole-4-carboxamide | chloroplast | 4.3.2.10 | ATTanz_1_4G33990 | -
D-erythro-1-(Imidazol-4-yl)glycerol 3-phosphate hydro-lyase | D-erythro-1-(Imidazol-4-yl)glycerol 3-phosphate + 0.00677861 prot_G00875 => H2O, water + 3-(Imidazol-4-yl)-2-oxopropyl phosphate | chloroplast | 4.2.1.19 | ATTanz_1_3G31650 | -
D-erythro-1-(Imidazol-4-yl)glycerol 3-phosphate hydro-lyase | D-erythro-1-(Imidazol-4-yl)glycerol 3-phosphate + 0.00680722 prot_G00991 => H2O, water + 3-(Imidazol-4-yl)-2-oxopropyl phosphate | chloroplast | 4.2.1.19 | ATTanz_1_4G22130 | -